Drug metabolism in Bacteroides fragilis CL07T00C01
Subsystem of AGORA2 Bacteroides fragilis CL07T00C01, a genome-scale metabolic model of Bacteroides fragilis CL07T00C01, version 2.01. It holds 180 reactions and 2 genes.

1. 1-hydroxy S-ibuprofen beta-glucuronidase  extracellular, periplasmatic (1HIBUP_S_GLCAASEepp)
   1-hydroxy S-ibuprofen-glucuronide + H2O => 1-hydroxy S-ibuprofen + D-glucuronate + H+  (periplasm)

2. 1-OH-midazolam-glucuronide beta-glucuronidase  extracellular, periplasmatic (1HMDGLUC_GLCAASEepp)
   1-OH-midazolam-glucuronide + H2O => 1-OH-midazolam + D-glucuronate  (periplasm)

3. 2-hydroxy-atorvastatin-acyl-glucuronide beta-glucuronidase  extracellular, periplasmatic (2HATVACIDGLUC_GLCAASEepp)
   2-hydroxy-atorvastatin-acyl-glucuronide + H2O => 2-hydroxy-atorvastatin-acid / ortho-hydroxy-atorvastatin acid + D-glucuronate + H+  (periplasm)

4. 2-hydroxy-atorvastatin-lactone-glucuronide beta-glucuronidase  extracellular, periplasmatic (2HATVLACGLUC_GLCAASEepp)
   2-hydroxy-atorvastatin-lactone-glucuronide + H2O => 2-hydroxy-atorvastatin-lactone / ortho-hydroxy-atorvastatin lactone + D-glucuronate  (periplasm)

5. 2-hydroxy-S-ibuprofen beta-glucuronidase  extracellular, periplasmatic (2HIBUP_S_GLCAASEepp)
   2-hydroxy S-ibuprofen-glucuronide + H2O => 2-hydroxy-S-ibuprofen + D-glucuronate + H+  (periplasm)

6. 2-Hydroxy Carbamazepine Glucuronide beta-glucuronidase  extracellular, periplasmatic (2OH_CBZ_GLC_GLCAASEepp)
   2-Hydroxy Carbamazepine Glucuronide + H2O => 2-Hydroxycarbamazepine + D-glucuronate  (periplasm)

7. 2-Hydroxymetronidazole Glucuronide beta-glucuronidase  extracellular, periplasmatic (2OH_MTZ_GLC_GLCAASEepp)
   2-Hydroxymetronidazole Glucuronide + H2O => 2-Hydroxymetronidazole + D-glucuronate  (periplasm)

8. 3-hydroxy S-ibuprofen beta-glucuronidase  extracellular, periplasmatic (3HIBUP_S_GLCAASEepp)
   3-hydroxy S-ibuprofen-glucuronide + H2O => 3-hydroxy S-ibuprofen + D-glucuronate + H+  (periplasm)

9. 3-Hydroxy Carbamazepine Glucuronide beta-glucuronidase  extracellular, periplasmatic (3OH_CBZ_GLC_GLCAASEepp)
   3-Hydroxy Carbamazepine Glucuronide + H2O => 3-Hydroxycarbamazepine + D-glucuronate  (periplasm)

10. 3-Hydroxydesloratadine Glucuronide beta-glucuronidase  extracellular, periplasmatic (3OH_DLOR_GLC_GLCAASEepp)
   3-Hydroxydesloratadine Glucuronide + H2O => 3-Hydroxydesloratadine + D-glucuronate  (periplasm)

11. 3-Hydroxy N-Desethylamiodarone Glucuronide (3-Hydroxy_MDEA_Glc) (M15) beta-glucuronidase  extracellular, periplasmatic (3OH_MDEA_GLC_GLCAASEepp)
   3-Hydroxy N-Desethylamiodarone Glucuronide (3-Hydroxy_MDEA_Glc) (M15) + H2O => 3-Hydroxy N-Desethylamiodarone (3-Hydroxy_MDEA) (M8) + D-glucuronate  (periplasm)

12. 3-Hydroxymorphinan O-Glucuronide beta-glucuronidase  extracellular, periplasmatic (3OH_MXN_GLC_GLCAASEepp)
   3-Hydroxymorphinan O-Glucuronide + H2O => 3-Hydroxymorphinan + D-glucuronate  (periplasm)

13. 4-Dehydroxytempol 1-O-Glucuronide beta-glucuronidase  extracellular, periplasmatic (4DH_TPNO_1GLC_GLCAASEepp)
   4-Dehydroxytempol 1-O-Glucuronide + H2O => 4-Dehydroxytempol + D-glucuronate + H+  (periplasm)

14. 4-OH-midazolam-glucuronide beta-glucuronidase  extracellular, periplasmatic (4HMDGLUC_GLCAASEepp)
   4-OH-midazolam-glucuronide + H2O => 4-OH-midazolam + D-glucuronate  (periplasm)

15. 4-Hydroxydiclofenac Glucuronide beta-glucuronidase  extracellular, periplasmatic (4OH_DCF_GLC_GLCAASEepp)
   4-Hydroxydiclofenac Glucuronide + H2O => 4-Hydroxydiclofenac + D-glucuronate + H+  (periplasm)

16. 4-Hydroxybenzyl Ketoprofen Glucuronide beta-glucuronidase  extracellular, periplasmatic (4OH_KP_GLC_GLCAASEepp)
   4-Hydroxybenzyl Ketoprofen Glucuronide + H2O => 4-Hydroxybenzyl Ketoprofen + D-glucuronate + H+  (periplasm)

17. 4-Hydroxy Levamisole Glucuronide beta-glucuronidase  extracellular, periplasmatic (4OH_LEVOLE_GLC_GLCAASEepp)
   4-Hydroxy Levamisole Glucuronide + H2O => 4-Hydroxy Levamisole (M1) + D-glucuronate  (periplasm)

18. 4-Hydroxymethamphetamine Glucuronide beta-glucuronidase  extracellular, periplasmatic (4OH_METH_GLC_GLCAASEepp)
   4-Hydroxymethamphetamine Glucuronide + H2O => 4-Hydroxymethamphetamine + D-glucuronate + H+  (periplasm)

19. 4-Hydroxypropranolol Glucuronide beta-glucuronidase  extracellular, periplasmatic (4OH_PROPL_GLC_GLCAASEepp)
   4-Hydroxypropranolol Glucuronide + H2O => 4-Hydroxypropanolol + D-glucuronate  (periplasm)

20. 4-Hydroxy Triazolam Glucuronide beta-glucuronidase  extracellular, periplasmatic (4OH_TRZ_GLC_GLCAASEepp)
   4-Hydroxy Triazolam Glucuronide + H2O => 4-Hydroxytriazolam + D-glucuronate  (periplasm)

21. 4-Hydroxyvoriconazole Glucuronide beta-glucuronidase  extracellular, periplasmatic (4OH_VCZ_GLC_GLCAASEepp)
   4-Hydroxyvoriconazole Glucuronide + H2O => 4-Hydroxyvoriconazole + D-glucuronate + H+  (periplasm)

22. 5-hydroxy-fluvastatin-glucuronide beta-glucuronidase  extracellular, periplasmatic (5OHFVSGLU_GLCAASEepp)
   5-hydroxy-fluvastatin-glucuronide + H2O => 5-hydroxy-fluvastatin + D-glucuronate  (periplasm)

23. 5-Hydroxy-Sulfapyridine-O-Glucuronide beta-glucuronidase  extracellular, periplasmatic (5OH_SULFP_GLC_GLCAASEepp)
   5-Hydroxy-Sulfapyridine-O-Glucuronide + H2O => 5-Hydroxy-Sulfapyridine + D-glucuronate + H+  (periplasm)

24. 6-beta-OH-gliclazide-glucuronide beta-glucuronidase  extracellular, periplasmatic (6BHGLZGLC_GLCAASEepp)
   6-beta-OH-gliclazide-glucuronide + H2O => 6-beta-OH-gliclazide + D-glucuronate  (periplasm)

25. 6-hydroxy-fluvastatin-glucuronide beta-glucuronidase  extracellular, periplasmatic (6OHFVSGLU_GLCAASEepp)
   6-hydroxy-fluvastatin-glucuronide + H2O => 6-hydroxy-fluvastatin + D-glucuronate  (periplasm)

26. 7-beta-OH-gliclazide beta-glucuronidase  extracellular, periplasmatic (7BHGLZ_GLCAASEepp)
   7-beta-OH-gliclazide-glucuronide + H2O => 7-beta-OH-gliclazide + D-glucuronate  (periplasm)

27. 7-hydroxy-Efavirenz Glucuronide beta-glucuronidase  extracellular, periplasmatic (7OH_EFV_GLC_GLCAASEepp)
   7-hydroxy-Efavirenz Glucuronide + H2O => 7-hydroxy-Efavirenz + D-glucuronate + H+  (periplasm)

28. 8 14-Dihydroxyefavirenz Glucuronide beta-glucuronidase  extracellular, periplasmatic (814DIOH_EFV_GLC_GLCAASEepp)
   8,14-Dihydroxyefavirenz Glucuronide + H2O => 8,14-Dihydroxyefavirenz + D-glucuronate + H+  (periplasm)

29. 8-hydroxy-Efavirenz Glucuronide beta-glucuronidase  extracellular, periplasmatic (8OH_EFV_GLC_GLCAASEepp)
   8-hydroxy-Efavirenz Glucuronide + H2O => 8-hydroxy-Efavirenz + D-glucuronate + H+  (periplasm)

30. Acetaminophen glucuronide beta-glucuronidase  extracellular, periplasmatic (ACMPGLU_GLCAASEepp)
   Acetaminophen glucuronide + H2O => acetaminophen/ paracetamol + D-glucuronate  (periplasm)

31. Acetaminophen Glucuronide beta-glucuronidase  extracellular, periplasmatic (ACMP_GLC_GLCAASEepp)
   Acetaminophen Glucuronide + H2O => acetaminophen/ paracetamol + D-glucuronate  (periplasm)

32. Acetyl 4-Aminobenzoylglycine Glucuronide beta-glucuronidase  extracellular, periplasmatic (AC_AMN_B_GLY_GLC_GLCAASEepp)
   Acetyl 4-Aminobenzoylglycine Glucuronide + H2O => Acetyl 4-Aminobenzoylglycine + D-glucuronate  (periplasm)

33. Glycerone Phosphate Phosphohydrolase (Fostamatinib), periplasmatic (ALKP_R788epp)
   O2 [periplasm] + R788 (Fostamatinib) [periplasm] => CO2 [periplasm] + H+ [cytosol] + phosphate [cytosol] + R406 [periplasm]

34. 4-Hydroxyalprazolam Glucuronide beta-glucuronidase  extracellular, periplasmatic (ALPZ_4OH_GLC_GLCAASEepp)
   4-Hydroxyalprazolam Glucuronide + H2O => 4-Hydroxyalprazolam + D-glucuronate  (periplasm)

35. Alpha-Hydroxyalprazolam Glucuronide beta-glucuronidase  extracellular, periplasmatic (ALPZ_AOH_GLC_GLCAASEepp)
   Alpha-Hydroxyalprazolam Glucuronide + H2O => Alpha-Hydroxyalprazolam + D-glucuronate  (periplasm)

36. Desmethylalfentanil Glucuronide (AM14 Glucuronide) beta-glucuronidase  extracellular, periplasmatic (AM14_GLC_GLCAASEepp)
   Desmethylalfentanil Glucuronide (AM14 Glucuronide) + H2O => Desmethylalfentanil (AM14) + D-glucuronate + H+  (periplasm)

37. AM1c-glucuronide (cyclosporine) beta-glucuronidase  extracellular, periplasmatic (AM1CGLC_GLCAASEepp)
   AM1c-glucuronide (cyclosporine) + H2O => AM1c (cyclosporine) + D-glucuronate  (periplasm)

38. N-(4-Hydroxyphenyl)Propanamide Glucuronide (AM5 Glucuronide) beta-glucuronidase  extracellular, periplasmatic (AM5_GLC_GLCAASEepp)
   N-(4-Hydroxyphenyl)Propanamide Glucuronide (AM5 Glucuronide) + H2O => N-(4-Hydroxyphenyl)Propanamide (AM5) + D-glucuronate + H+  (periplasm)

39. Desmethylnoralfentanil Glucuronide (AM6 Glucuronide) beta-glucuronidase  extracellular, periplasmatic (AM6_GLC_GLCAASEepp)
   Desmethylnoralfentanil Glucuronide (AM6 Glucuronide) + H2O => Desmethylnoralfentanil (AM6) + D-glucuronate + H+  (periplasm)

40. Carboxylamiodarone Glucuronide (M19) beta-glucuronidase  extracellular, periplasmatic (AMIO_C_GLC_GLCAASEepp)
   Carboxylamiodarone Glucuronide (M19) + H2O => Carboxylamiodarone (M12) + D-glucuronate + H+  (periplasm)

41. Amiodarone Glucuronide (M16) beta-glucuronidase  extracellular, periplasmatic (AMIO_GLC_GLCAASEepp)
   Amiodarone Glucuronide (M16) + H2O => Amiodarone + D-glucuronate + H+  (periplasm)

42. Amantadine M6 Glucuronide beta-glucuronidase  extracellular, periplasmatic (AMNTD_M6_GLC_GLCAASEepp)
   Amantadine M6 Glucuronide + H2O => Oxidation Product Of M3 M6 + D-glucuronate  (periplasm)

43. 4-Aminobenzoylglycine Glucuronide beta-glucuronidase  extracellular, periplasmatic (AMN_B_GLY_GLC_GLCAASEepp)
   4-Aminobenzoylglycine Glucuronide + H2O => 4-Aminobenzoylglycine + D-glucuronate  (periplasm)

44. atorvastatin-acyl-glucuronide / G2 beta-glucuronidase  extracellular, periplasmatic (ATVACYLGLUC_GLCAASEepp)
   atorvastatin-acyl-glucuronide / G2 => atorvastatin-lactone + D-glucuronate  (periplasm)

45. atorvastatin-ether-glucuronide -G1 beta-glucuronidase  extracellular, periplasmatic (ATVETHGLUC_GLCAASEepp)
   atorvastatin-ether-glucuronide -G1 + 2 H2O => atorvastatin-acid + 2 D-glucuronate  (periplasm)

46. atorvastatin-lactone-ether-glucuronide / G3 beta-glucuronidase  extracellular, periplasmatic (ATVLACGLUC_GLCAASEepp)
   atorvastatin-lactone-ether-glucuronide / G3 + H2O => atorvastatin-lactone + D-glucuronate  (periplasm)

47. Bis-(P-Hydroxy-Phenyl)-Pyridyl-2-Methane Glucuronide beta-glucuronidase  extracellular, periplasmatic (BHPM_GLC_GLCAASEepp)
   Bis-(P-Hydroxy-Phenyl)-Pyridyl-2-Methane Glucuronide + H2O => (Bis-(P-Hydroxyphenyl)-Pyridyl-2-Methane + D-glucuronate + H+  (periplasm)

48. BILR M10 beta-glucuronidase  extracellular, periplasmatic (BILR_M10_GLCAASEepp)
   BILR M10 + H2O => BILR 355 + D-glucuronate + H+  (periplasm)

49. BILR M12 beta-glucuronidase  extracellular, periplasmatic (BILR_M12_GLCAASEepp)
   BILR M12 + H2O => BILR M7 + D-glucuronate + H+  (periplasm)

50. BILR M15 beta-glucuronidase  extracellular, periplasmatic (BILR_M15_GLCAASEepp)
   BILR M15 + H2O => BILR M14 + D-glucuronate + H+  (periplasm)

51. BILR M16 beta-glucuronidase  extracellular, periplasmatic (BILR_M16_GLCAASEepp)
   BILR M16 + H2O => BILR 355 + D-glucuronate + H+  (periplasm)

52. Bosentan Glucuronide beta-glucuronidase  extracellular, periplasmatic (BSN_GLC_GLCAASEepp)
   Bosentan Glucuronide + H2O => Bosentan + D-glucuronate + H+  (periplasm)

53. Benzoic acid glucuronide beta-glucuronidase  extracellular, periplasmatic (BZ_GLC_GLCAASEepp)
   Benzoic Acid Glucuronide + H2O => benzoate + D-glucuronate + H+  (periplasm)

54. S-carboxy ibuprofen beta-glucuronidase  extracellular, periplasmatic (CARIBUP_S_GLCAASEepp)
   S-carboxy ibuprofen glucuronide + H2O => S-carboxy ibuprofen + D-glucuronate + H+  (periplasm)

55. Carbamazepine Glucuronide beta-glucuronidase  extracellular, periplasmatic (CBZ_GLC_GLCAASEepp)
   Carbamazepine Glucuronide + H2O => Carbamazepine + D-glucuronate  (periplasm)

56. CD6168 Glucuronide beta-glucuronidase  extracellular, periplasmatic (CD6168_GLC_GLCAASEepp)
   CD6168 Glucuronide + H2O => CD6168 + D-glucuronate + 2 H+  (periplasm)

57. Chloramphenicol 3-Glucuronide beta-glucuronidase  extracellular, periplasmatic (CHLPHNCL_GLC_GLCAASEepp)
   Chloramphenicol 3-Glucuronide + H2O => Chloramphenicol + D-glucuronate  (periplasm)

58. Carboxycelecoxib Glucuronide beta-glucuronidase  extracellular, periplasmatic (CLCXB_C_GLC_GLCAASEepp)
   Carboxycelecoxib Glucuronide + H2O => Carboxycelecoxib + D-glucuronate + H+  (periplasm)

59. Celecoxib Glucuronide beta-glucuronidase  extracellular, periplasmatic (CLCXB_GLC_GLCAASEepp)
   Celecoxib Glucuronide + H2O => Celecoxib + D-glucuronate  (periplasm)

60. Clopidogrel Acyl-Beta-D-Glucuronide beta-glucuronidase  extracellular, periplasmatic (CLOBI_GLC_GLCAASEepp)
   Clopidogrel Acyl-Beta-D-Glucuronide + H2O => Clopidogrel Carboxylic Acid + D-glucuronate  (periplasm)

61. cerivastatin-M1-glucuronide beta-glucuronidase  extracellular, periplasmatic (CVM1GLUC_GLCAASEepp)
   cerivastatin-M1-glucuronide + H2O => cerivastatin-M1 + D-glucuronate  (periplasm)

62. cerivastatin-M23-glucuronide beta-glucuronidase  extracellular, periplasmatic (CVM23GLUC_GLCAASEepp)
   cerivastatin-M23-glucuronide + H2O => cerivastatin-M23 + D-glucuronate  (periplasm)

63. Deaminated Amiodarone Glucuronide (M14) beta-glucuronidase  extracellular, periplasmatic (DAA_GLC_GLCAASEepp)
   Deaminated Amiodarone Glucuronide (M14) + H2O => Deaminated Amiodarone (M5) + D-glucuronate  (periplasm)

64. Diclofenac Acyl Glucuronide beta-glucuronidase  extracellular, periplasmatic (DCF_GLC_GLCAASEepp)
   Diclofenac Acyl Glucuronide + H2O => Diclofenac + D-glucuronate + H+  (periplasm)

65. Di-N-Desethylamiodarone Glucuronide Conjugate (DDEA_Glc) beta-glucuronidase  extracellular, periplasmatic (DDEA_GLC_GLCAASEepp)
   Di-N-Desethylamiodarone Glucuronide Conjugate (DDEA_Glc) + H2O => Di-N-Desethylamiodarone (DDEA) + D-glucuronate  (periplasm)

66. Desmethylastemozole Glucuronide beta-glucuronidase  extracellular, periplasmatic (DES_ASTZL_GLC_GLCAASEepp)
   Desmethylastemozole Glucuronide + H2O => Desmethylastemizole + D-glucuronate  (periplasm)

67. Cytidine Deaminase (Gemcitabine) (DFDCYTDD)
   Gemcitabine + H2O + H+ => 2,2-Difluorodeoxyuridine + Ammonium  (cytosol)
   Genes: 997882.3.1461.peg

68. Digoxin 16-Glucuronide beta-glucuronidase  extracellular, periplasmatic (DIGOXIN_GLC_GLCAASEepp)
   Digoxin 16-Glucuronide + H2O => Digoxin + D-glucuronate + H+  (periplasm)

69. Deleobuvir Glucuronide beta-glucuronidase  extracellular, periplasmatic (DLB_GLC_GLCAASEepp)
   Deleobuvir Glucuronide + H2O => Deleobuvir + D-glucuronate + 2 H+  (periplasm)

70. Donepezil Metabolite M11 beta-glucuronidase  extracellular, periplasmatic (DNPZ_M11_GLCAASEepp)
   Donepezil Metabolite M11 + H2O => 6-O-Desmethyldonepezil + D-glucuronate  (periplasm)

71. Donepezil Metabolite M12 beta-glucuronidase  extracellular, periplasmatic (DNPZ_M12_GLCAASEepp)
   Donepezil Metabolite M12 + H2O => 5-O-Desmethyl Donepezil + D-glucuronate  (periplasm)

72. Donepezil Metabolite M13 beta-glucuronidase  extracellular, periplasmatic (DNPZ_M13_GLCAASEepp)
   Donepezil Metabolite M13 + H2O => Donepezil Metabolite M9 + D-glucuronate  (periplasm)

73. Donepezil Metabolite M14 beta-glucuronidase  extracellular, periplasmatic (DNPZ_M14_GLCAASEepp)
   Donepezil Metabolite M14 + H2O => Donepezil Metabolite M9 + D-glucuronate  (periplasm)

74. Etravarine Dihydroxylated Glucuronide beta-glucuronidase  extracellular, periplasmatic (DOH_ETR_GLC_GLCAASEepp)
   Etravarine Dihydroxylated Glucuronide + H2O => Etravarine Dihydroxylated (M4, M5, M6) + D-glucuronate + H+  (periplasm)

75. Dihydroxyvoriconazole Glucuronide beta-glucuronidase  extracellular, periplasmatic (DOH_VCZ_GLC_GLCAASEepp)
   Dihydroxyvoriconazole Glucuronide + H2O => Dihydroxyvoriconazole + D-glucuronate + H+  (periplasm)

76. Dextrorphan O-Glucuronide beta-glucuronidase  extracellular, periplasmatic (DXO_GLC_GLCAASEepp)
   Dextrorphan O-Glucuronide + H2O => Dextrorphan + D-glucuronate + H+  (periplasm)

77. Efavirenz Glucuronide beta-glucuronidase  extracellular, periplasmatic (EFV_GLC_GLCAASEepp)
   Efavirenz Glucuronide + H2O => Efavirenz + D-glucuronate + H+  (periplasm)

78. Eltrombopag Glucuronide (M2) beta-glucuronidase  extracellular, periplasmatic (ELTR_GLC_GLCAASEepp)
   Eltrombopag Glucuronide (M2) + H2O => Eltrombopag + D-glucuronate + H+  (periplasm)

79. Eltrombopag M4 (Glucuronide Conjugate) beta-glucuronidase  extracellular, periplasmatic (ELTR_M4_GLCAASEepp)
   Eltrombopag M4 (Glucuronide Conjugate) + H2O => D-glucuronate + H+ + Sb_Y (Intermediate Of M4)  (periplasm)

80. Estradiol-17-glucuronide beta-glucuronidase  extracellular, periplasmatic (ESTRADIOLGLC_GLCAASEepp)
   17beta-estradiol 3-glucosiduronic acid + H2O => Estradiol c + D-glucuronate + H+  (periplasm)

81. Estriol-16-glucuronide beta-glucuronidase  extracellular, periplasmatic (ESTRIOLGLC_GLCAASEepp)
   16-Glucuronide-estriol + H2O => Estriol c + D-glucuronate + H+  (periplasm)

82. Estrone-3-glucuronide beta-glucuronidase  extracellular, periplasmatic (ESTRONEGLC_GLCAASEepp)
   estrone 3-glucosiduronic acid + H2O => Estrone cytosol + D-glucuronate + H+  (periplasm)

83. Ezetimibe Glucuronide beta-glucuronidase  extracellular, periplasmatic (EZTMB_GLC_GLCAASEepp)
   Ezetimibe Glucuronide + H2O => Ezetimibe + D-glucuronate  (periplasm)

84. fluvstatin-glucuronide beta-glucuronidase  extracellular, periplasmatic (FVSGLUC_GLCAASEepp)
   fluvstatin-glucuronide + H2O => fluvastatin + D-glucuronate  (periplasm)

85. des-isopropyl-dihydro-fluvastatin-tetranor-glucuronide beta-glucuronidase  extracellular, periplasmatic (FVSTETGLU_GLCAASEepp)
   des-isopropyl-dihydro-fluvastatin-tetranor-glucuronide + H2O => des-isopropyl-dihydro-fluvastatin-tetranor + D-glucuronate  (periplasm)

86. B-Galactosidase (Lactulose), Extracellular, periplasmatic (GALASE_LACTLepp)
   H2O + Lactulose => D-Fructose + D-Galactose  (periplasm)

87. Glycocholate hydrolysis by bile salt hydrolase (EC 3.5.1.24), periplasmatic (GCHOLBHSepp)
   glycocholate + H2O => Cholate + Glycine + H+  (periplasm)

88. Galantamine Glucuronide beta-glucuronidase  extracellular, periplasmatic (GLTMN_GLC_GLCAASEepp)
   Galantamine Glucuronide + H2O => D-glucuronate + Galantamine  (periplasm)

89. Gemfibrozil 1-O-Beta-Glucuronide beta-glucuronidase  extracellular, periplasmatic (GMFL_GLC_GLCAASEepp)
   Gemfibrozil 1-O-Beta-Glucuronide + H2O => D-glucuronate + Gemfibrozil + H+  (periplasm)

90. M3 Glucuronide beta-glucuronidase  extracellular, periplasmatic (GMFL_MIII_GLC_GLCAASEepp)
   M3 Glucuronide + H2O => D-glucuronate + Gemfibrozil M3 (Benzoic Acid Metabolite) + H+  (periplasm)

91. M2 Glucuronide beta-glucuronidase  extracellular, periplasmatic (GMFL_MII_GLC_GLCAASEepp)
   M2 Glucuronide + H2O => D-glucuronate + Gemfibrozil M2 (Benzyl Alcohol Metabolite) + H+  (periplasm)

92. M1 Glucuronide beta-glucuronidase  extracellular, periplasmatic (GMFL_MI_GLC_GLCAASEepp)
   M1 Glucuronide + H2O => D-glucuronate + Gemfibrozil M1 (4-Ring Hydroxylated Metabolite) + H+  (periplasm)

93. glucuronide-thiomethyl-acetaminophen conjugate beta-glucuronidase  extracellular, periplasmatic (GTACMP_GLCAASEepp)
   glucuronide-thiomethyl-acetaminophen conjugate + H2O => D-glucuronate + thiomethyl-conjugate-acetaminophen  (periplasm)

94. H+/K+ Gastric/Non-Gastric P-ATPase And ABC ATPase, periplasmatic (HKtpp), EC 3.6.3.10, 3.6.3.12
   ATP [cytosol] + H2O [cytosol] + potassium [periplasm] => ADP [cytosol] + H+ [periplasm] + potassium [cytosol] + phosphate [cytosol]

95. Hesperetin 3 7-Diglucuronide beta-glucuronidase  extracellular, periplasmatic (HST_37_DIGLC_GLCAASEe2pp)
   H2O + Hesperetin 3,7-Diglucuronide => D-glucuronate + Hesperetin 3-O-Glucuronide (Aglycone Of Hesperidin)  (periplasm)

96. Hesperetin 3-O-Glucuronide (Aglycone Of Hesperidin) beta-glucuronidase  extracellular, periplasmatic (HST_3_GLC_GLCAASEepp)
   H2O + Hesperetin 3-O-Glucuronide (Aglycone Of Hesperidin) => D-glucuronate + Hesperetin  (periplasm)

97. Hesperetin 3 7-Diglucuronide beta-glucuronidase  extracellular, periplasmatic (HST_37_DIGLC_GLCAASEepp)
   H2O + Hesperetin 3,7-Diglucuronide => D-glucuronate + Hesperetin 7-O-Glucuronide (Aglycone Of Hesperidin)  (periplasm)

98. Hesperetin 7-O-Glucuronide (Aglycone Of Hesperidin) beta-glucuronidase  extracellular, periplasmatic (HST_7_GLC_GLCAASEepp)
   H2O + Hesperetin 7-O-Glucuronide (Aglycone Of Hesperidin) => D-glucuronate + Hesperetin  (periplasm)

99. Hesperetin 3-O-Glucuronide 7-Sulfate beta-glucuronidase  extracellular, periplasmatic (HST_3GLC_7S_GLCAASEepp)
   H2O + Hesperetin 3-O-Glucuronide 7-Sulfate => D-glucuronate + H+ + Hesperetin 7-O-Sulfate  (periplasm)

100. Hesperetin 7-O-Glucuronide 3-Sulfate beta-glucuronidase  extracellular, periplasmatic (HST_7GLC_3S_GLCAASEepp)
   H2O + Hesperetin 7-O-Glucuronide 3-Sulfate => D-glucuronate + H+ + Hesperetin 3-O-Sulfate  (periplasm)

101. ibuprofen acyl glucuronide beta-glucuronidase  extracellular, periplasmatic (IBUPGLUC_GLCAASEepp)
   H2O + ibuprofen acyl glucuronide => D-glucuronate + H+ + ibuprofen-S  (periplasm)

102. Indomethacin Glucuronide beta-glucuronidase  extracellular, periplasmatic (IMN_GLC_GLCAASEepp)
   H2O + Indomethacin Glucuronide => D-glucuronate + H+ + Indomethacin  (periplasm)

103. Indanyl Glucuronide M1 beta-glucuronidase  extracellular, periplasmatic (INV_M1_GLCAASEepp)
   H2O + Indanyl Glucuronide M1 => D-glucuronate + H+ + Indinavir  (periplasm)

104. Isosorbide 5-Mononitrate 2-Beta-D-Glucuronide beta-glucuronidase  extracellular, periplasmatic (ISOSORBIDE_5MN_GLC_GLCAASEepp)
   H2O + Isosorbide 5-Mononitrate 2-Beta-D-Glucuronide => D-glucuronate + Isosorbide 5-Mononitrate  (periplasm)

105. Beta-2-1 fructan degradation, extracellular, periplasmatic (KESTOASEepp)
   2 H2O + Kestose (2 fru, 1 glc inulin-type fructo-oligosaccharide) => 2 D-Fructose + D-glucose  (periplasm)

106. Beta-2-1 fructan degradation, extracellular, periplasmatic (KESTOPTASEepp)
   4 H2O + Kestopentaose (4 fru, 1 glc inulin-type fructo-oligosaccharide) => 4 D-Fructose + D-glucose  (periplasm)

107. Beta-2-1 fructan degradation, extracellular, periplasmatic (KESTOTTRASEepp)
   3 H2O + Kestotetraose (3 fru, 1 glc inulin-type fructo-oligosaccharide) => 3 D-Fructose + D-glucose  (periplasm)

108. Ketoprofen Glucuronide beta-glucuronidase  extracellular, periplasmatic (KPROFEN_GLC_GLCAASEepp)
   H2O + Ketoprofen Glucuronide => D-glucuronate + H+ + Ketoprofen (2-(3-Benzoylphenyl)Propionic Acid)  (periplasm)

109. Losartan-N1-glucuronide beta-glucuronidase  extracellular, periplasmatic (LSTN1GLUC_GLCAASEepp)
   H2O + Losartan-N1-glucuronide => D-glucuronate + H+ + Losartan  (periplasm)

110. Losartan-M4 (glucuronide derivative) beta-glucuronidase  extracellular, periplasmatic (LSTNM4_GLCAASEepp)
   H2O + Losartan-M4 (glucuronide derivative) => D-glucuronate + H+ + Losartan-E3174/ losartan-M6  (periplasm)

111. Losartan-N2-glucuronide / Losartan-M7 beta-glucuronidase  extracellular, periplasmatic (LSTNM7_GLCAASEepp)
   H2O + Losartan-N2-glucuronide / Losartan-M7 => D-glucuronate + H+ + Losartan  (periplasm)

112. Midazolam-glucuronide beta-glucuronidase  extracellular, periplasmatic (MDZGLC_GLCAASEepp)
   H2O + Midazolam-Glucuronide => D-glucuronate + Midazolam  (periplasm)

113. Midazolam Glucuronide beta-glucuronidase  extracellular, periplasmatic (MDZ_GLC_GLCAASEepp)
   H2O + Midazolam Glucuronide => D-glucuronate + Midazolam  (periplasm)

114. Misonidazole Glucuronide beta-glucuronidase  extracellular, periplasmatic (MISO_GLC_GLCAASEepp)
   H2O + Misonidazole Glucuronide => D-glucuronate + Misonidazole  (periplasm)

115. Morphine 3-Glucuronide beta-glucuronidase  extracellular, periplasmatic (MRPHN_3GLC_GLCAASEepp)
   H2O + Morphine 3-Glucuronide => D-glucuronate + H+ + Morphine  (periplasm)

116. Morphine 6-Glucuronide beta-glucuronidase  extracellular, periplasmatic (MRPHN_6GLC_GLCAASEepp)
   H2O + Morphine 6-Glucuronide => D-glucuronate + H+ + Morphine  (periplasm)

117. Metronidazole Beta-D-Glucuronide beta-glucuronidase  extracellular, periplasmatic (MTZ_GLC_GLCAASEepp)
   H2O + Metronidazole Beta-D-Glucuronide => D-glucuronate + Metronidazole  (periplasm)

118. Nisoldipine (M5) Glucuronide beta-glucuronidase  extracellular, periplasmatic (NSLDP_M5_GLC_GLCAASEepp)
   H2O + Nisoldipine (M5) Glucuronide => D-glucuronate + H+ + Nisoldipine (M5)  (periplasm)

119. Norverapamil Glucuronide beta-glucuronidase  extracellular, periplasmatic (NVERP_GLC_GLCAASEepp)
   H2O + H+ + Norverapamil Glucuronide => D-glucuronate + Norverapamil  (periplasm)

120. N-Hydroxylated Phenacetin Glucuronide beta-glucuronidase  extracellular, periplasmatic (N_OH_PHTN_GLC_GLCAASEepp)
   N-Hydroxylated Phenacetin Glucuronide + H2O => N-Hydroxylated Phenacetin + D-glucuronate  (periplasm)

121. O-Desmethylepigalantamine Glucuronide beta-glucuronidase  extracellular, periplasmatic (ODSM_EGLTMN_GLC_GLCAASEepp)
   H2O + O-Desmethylepigalantamine Glucuronide => D-glucuronate + O-Desmethylepigalantamine  (periplasm)

122. O-Desmethylgalantamine Glucuronide beta-glucuronidase  extracellular, periplasmatic (ODSM_GLTMN_GLC_GLCAASEepp)
   H2O + O-Desmethylgalantamine Glucuronide => D-glucuronate + O-Desmethylgalantamine  (periplasm)

123. Etravarine Monohydroxylated Glucuronide (M7) beta-glucuronidase  extracellular, periplasmatic (OH_ETR_GLC_GLCAASEepp)
   H2O + Etravarine Monohydroxylated Glucuronide (M7) => D-glucuronate + H+ + Etravarine Monohydroxylated (M1, M2, M3)  (periplasm)

124. Phenobarbital O-Glucuronide beta-glucuronidase  extracellular, periplasmatic (OH_PBL_GLC_GLCAASEepp)
   H2O + Phenobarbital O-Glucuronide => D-glucuronate + P-Hydroxyphenobarbital  (periplasm)

125. 3-(3-hydroxyphenyl)propionate glucuronide beta-glucuronidase  extracellular, periplasmatic (PHPPA_GLC_GLCAASEepp)
   H2O + 3-(3-Hydroxyphenyl)Propionate Glucuronide => D-glucuronate + p-hydroxyphenylpropionic acid  (periplasm)

126. Phenacetin Glucuronide beta-glucuronidase  extracellular, periplasmatic (PHTN_GLC_GLCAASEepp)
   H2O + Phenacetin Glucuronide => N-Hydroxylated Phenacetin + D-glucuronate  (periplasm)

127. Probenecid Acyl Beta-D-Glucuronide beta-glucuronidase  extracellular, periplasmatic (PROB_GLC_GLCAASEepp)
   H2O + Probenecid Acyl Beta-D-Glucuronide => D-glucuronate + H+ + Probenecid  (periplasm)

128. Prontosil Glucuronide beta-glucuronidase  extracellular, periplasmatic (PRONT_GLC_GLCAASEepp)
   H2O + Prontosil Glucuronide => D-glucuronate + Prontosil  (periplasm)

129. Propranolol Glucuronide beta-glucuronidase  extracellular, periplasmatic (PROPL_GLC_GLCAASEepp)
   H2O + Propranolol Glucuronide => D-glucuronate + Propranolol  (periplasm)

130. Paroxetine Mii Glucuronide beta-glucuronidase  extracellular, periplasmatic (PRX_MII_GLC_GLCAASEepp)
   H2O + Paroxetine Mii Glucuronide => D-glucuronate + H+ + Paroxetine Mii  (periplasm)

131. Paroxetine Mi Glucuronide beta-glucuronidase  extracellular, periplasmatic (PRX_MI_GLC_GLCAASEepp)
   H2O + Paroxetine Mi Glucuronide => D-glucuronate + H+ + Paroxetine Mi  (periplasm)

132. pitavastatin-glucuronide beta-glucuronidase  extracellular, periplasmatic (PTVSTGLUC_GLCAASEepp)
   2 H2O + pitavastatin-glucuronide => 2 D-glucuronate + 2 H+ + pitavastatin  (periplasm)

133. pravastatin glucuronide beta-glucuronidase  extracellular, periplasmatic (PVSGLUC_GLCAASEepp)
   H2O + pravastatin glucuronide => D-glucuronate + pravastatin  (periplasm)

134. Pyrimidine-Nucleoside Phosphorylase (Brivudine) (PYNP_BRV)
   2 Brivudine + O2 + 2 phosphate => 2 (E)-5-(2-Bromovinyl)Uracil + 2 alpha-D-Ribose 1-phosphate  (cytosol)
   Genes: 997882.3.1783_17.peg

135. Pyrimidine-Nucleoside Phosphorylase (Sorivudine) (PYNP_SRV)
   phosphate + Sorivudine => (E)-5-(2-Bromovinyl)Uracil + alpha-D-Ribose 1-phosphate  (cytosol)
   Genes: 997882.3.1783_17.peg

136. Lactam N-Glucuronide Of R406 beta-glucuronidase  extracellular, periplasmatic (R406_GLC_GLCAASEepp)
   H2O + Lactam N-Glucuronide Of R406 => D-glucuronate + H+ + R406  (periplasm)

137. Glucuronide R529 beta-glucuronidase  extracellular, periplasmatic (R529_GLC_GLCAASEepp)
   H2O + Glucuronide R529 => D-glucuronate + H+ + R529  (periplasm)

138. Regorafenib-glucuronide beta-glucuronidase  extracellular, periplasmatic (REGFNB_GLC_GLCAASEepp)
   H2O + regorafenib-N-ß-glucuronide => D-glucuronate + H+ + Regorafenib  (periplasm)

139. Repaglinide Acyl-Beta-D-Glucuronide beta-glucuronidase  extracellular, periplasmatic (REP_GLC_GLCAASEepp)
   H2O + Repaglinide Acyl-Beta-D-Glucuronide => D-glucuronate + H+ + Repaglinide  (periplasm)

140. SKF 104557 Carbamyl Glucuronide beta-glucuronidase  extracellular, periplasmatic (RPN_104557_CB_GLC_GLCAASEepp)
   H2O + SKF 104557 Carbamyl Glucuronide => CO2 + D-glucuronate + H+ + SKF 104557 (N-Despropyl Ropinirole)  (periplasm)

141. SKF 96990 Glucuronide beta-glucuronidase  extracellular, periplasmatic (RPN_96990_GLC_GLCAASEepp)
   H2O + SKF 96990 Glucuronide => D-glucuronate + SKF 96990  (periplasm)

142. SKF 89124 Glucuronide beta-glucuronidase  extracellular, periplasmatic (RPN_OH_GLC_GLCAASEepp)
   H2O + SKF 89124 Glucuronide => D-glucuronate + Hydroxy Ropinirole  (periplasm)

143. rosuvastatin-glucuronide beta-glucuronidase  extracellular, periplasmatic (RSVGLUC_GLCAASEepp)
   2 H2O + rosuvastatin-glucuronide => 2 D-glucuronate + 2 H+ + rosuvastatin  (periplasm)

144. R-6-Hydroxywarfarin Glucuronate beta-glucuronidase  extracellular, periplasmatic (R_6OH_WARF_GLC_GLCAASEepp)
   R-6-Hydroxywarfarin Glucuronate + H2O => R-6-Hydroxywarfarin + D-glucuronate + 2 H+  (periplasm)

145. R-7-Hydroxy Warfarin Glucuronate beta-glucuronidase  extracellular, periplasmatic (R_7OH_WARF_GLC_GLCAASEepp)
   R-7-Hydroxy Warfarin Glucuronate + H2O => R-7-Hydroxywarfarin + D-glucuronate + 2 H+  (periplasm)

146. R-8-Hydroxywarfarin Glucuronate beta-glucuronidase  extracellular, periplasmatic (R_8OH_WARF_GLC_GLCAASEepp)
   R-8-Hydroxywarfarin Glucuronate + H2O => R-8-Hydroxywarfarin + D-glucuronate + 2 H+  (periplasm)

147. SCH 488128 beta-glucuronidase  extracellular, periplasmatic (SCH_488128_GLCAASEepp)
   H2O + SCH 488128 => Ezetimibe + D-glucuronate  (periplasm)

148. SCH 57871 Glucuronide beta-glucuronidase  extracellular, periplasmatic (SCH_57871_GLC_GLCAASEepp)
   H2O + SCH 57871 Glucuronide => D-glucuronate + SCH 57871  (periplasm)

149. Nw 1689 Acyl Glucuronide beta-glucuronidase  extracellular, periplasmatic (SFND_1689_GLC_GLCAASEepp)
   H2O + Nw 1689 Acyl Glucuronide => D-glucuronate + H+ + Nw 1689 (N-Dealkylated Safinamide)  (periplasm)

150. Sulfathiazole Glucuronide beta-glucuronidase  extracellular, periplasmatic (SFTZ_GLC_GLCAASEepp)
   H2O + Sulfathiazole Glucuronide => D-glucuronate + Sulfathiazole  (periplasm)

151. simvastatin-acyl-glucuronide beta-glucuronidase  extracellular, periplasmatic (SIMVGLUC_GLCAASEepp)
   H2O + simvastatin-acyl-glucuronide => D-glucuronate + H+ + simvastatin dihydroxy acid form  (periplasm)

152. 2-Sulfamoylacetylphenol Glucuronide beta-glucuronidase  extracellular, periplasmatic (SMAP_GLC_GLCAASEepp)
   H2O + 2-Sulfamoylacetylphenol Glucuronide => D-glucuronate + H+ + 2-Sulfamoylacetylphenol  (periplasm)

153. SN38 glucuronide beta-glucuronidase  extracellular, periplasmatic (SN38G_GLCAASEepp)
   H2O + SN38 glucuronide => D-glucuronate + H+ + SN-38  (periplasm)

154. Sulfinpyrazone Glucuronide beta-glucuronidase  extracellular, periplasmatic (SPZ_GLC_GLCAASEepp)
   H2O + Sulfinpyrazone Glucuronide => D-glucuronate + Sulfinpyrazone  (periplasm)

155. Sulfinpyrazone Sulfone Glucuronide beta-glucuronidase  extracellular, periplasmatic (SPZ_SFN_GLC_GLCAASEepp)
   H2O + Sulfinpyrazone Sulfone Glucuronide => D-glucuronate + Sulfinpyrazone Sulfone  (periplasm)

156. Sitagliptin M3 (Ether Glucuronide Conjugate Of A Hydroxylated Derivative) beta-glucuronidase  extracellular, periplasmatic (STG_M3_GLCAASEepp)
   H2O + Sitagliptin M3 (Ether Glucuronide Conjugate Of A Hydroxylated Derivative) => D-glucuronate + Sitagliptin  (periplasm)

157. Sitagliptin M4 (N-Carbomyl Glucuronide Conjugate) beta-glucuronidase  extracellular, periplasmatic (STG_M4_GLCAASEepp)
   H2O + H+ + Sitagliptin M4 (N-Carbomyl Glucuronide Conjugate) => CO2 + D-glucuronate + Sitagliptin  (periplasm)

158. S-4-Hydroxywarfarin Glucuronate beta-glucuronidase  extracellular, periplasmatic (S_4OH_WARF_GLC_GLCAASEepp)
   S-4-Hydroxywarfarin Glucuronate + H2O => S-4-Hydroxywarfarin + D-glucuronate + 2 H+  (periplasm)

159. S-6-Hydroxywarfarin Glucuronate beta-glucuronidase  extracellular, periplasmatic (S_6OH_WARF_GLC_GLCAASEepp)
   S-6-Hydroxywarfarin Glucuronate + H2O => S-6-Hydroxywarfarin + D-glucuronate + 2 H+  (periplasm)

160. N-(2-Methyl-3-Chlorophenyl)-Anthranilic Acid beta-glucuronidase  extracellular, periplasmatic (TAT_GLCAASEepp)
   H2O + N-(2-Methyl-3-Chlorophenyl)-Anthranilic Acid => D-glucuronate + H+ + Tolfenamic Acid  (periplasm)

161. Troglitazone Glucuronide beta-glucuronidase  extracellular, periplasmatic (TGZ_GLC_GLCAASEepp)
   H2O + Troglitazone Glucuronide => D-glucuronate + Troglitazone  (periplasm)

162. N-(2-Hydroxymethyl-3-Chlorophenyl)-Anthranilic Acid beta-glucuronidase  extracellular, periplasmatic (TLF_A_M1_GLCAASEepp)
   H2O + N-(2-Hydroxymethyl-3-Chlorophenyl)-Anthranilic Acid => D-glucuronate + H+ + Tolfenamic Acid 2  (periplasm)

163. N-(2-Hydroxymethyl-3-Chloro-4-Hydroxyphenyl)-Anthranilic Acid beta-glucuronidase  extracellular, periplasmatic (TLF_A_M2_GLCAASEepp)
   H2O + N-(2-Hydroxymethyl-3-Chloro-4-Hydroxyphenyl)-Anthranilic Acid => D-glucuronate + H+ + Tolfenamic Acid 2A  (periplasm)

164. N-(2-Formyl-3-Chlorophenyl) Anthranilic Acid beta-glucuronidase  extracellular, periplasmatic (TLF_A_M3_GLCAASEepp)
   H2O + N-(2-Formyl-3-Chlorophenyl) Anthranilic Acid => D-glucuronate + H+ + Tolfenamic Acid 3  (periplasm)

165. Tolfenamic Acid M4A beta-glucuronidase  extracellular, periplasmatic (TLF_A_M4A_GLCAASEepp)
   H2O + Tolfenamic Acid M4A => D-glucuronate + H+ + Tolfenamic Acid 1A  (periplasm)

166. N-(2-Methyl-3- Chloro-4-Hydroxyphenyl)-Anthranilic Acid beta-glucuronidase  extracellular, periplasmatic (TLF_A_M4_GLCAASEepp)
   H2O + N-(2-Methyl-3- Chloro-4-Hydroxyphenyl)-Anthranilic Acid => D-glucuronate + H+ + Tolfenamic Acid 1A  (periplasm)

167. Tolfenamic Acid M5A beta-glucuronidase  extracellular, periplasmatic (TLF_A_M5A_GLCAASEepp)
   H2O + Tolfenamic Acid M5A => D-glucuronate + Tolfenamic Acid 1B  (periplasm)

168. Tolfenamic Acid M5B beta-glucuronidase  extracellular, periplasmatic (TLF_A_M5B_GLCAASEepp)
   H2O + Tolfenamic Acid M5B => D-glucuronate + N-(2-Methyl-3-Chloro-5-Hydroxyphenyl)-Anthranilic Acid  (periplasm)

169. N-(2-Methyl-3-Chloro-5-Hydroxyphenyl)-Anthranilic Acid beta-glucuronidase  extracellular, periplasmatic (TLF_A_M5_GLCAASEepp)
   H2O + N-(2-Methyl-3-Chloro-5-Hydroxyphenyl)-Anthranilic Acid => D-glucuronate + H+ + Tolfenamic Acid 1B  (periplasm)

170. N-(2-Carboxy-3-Chlorophenyl)-Anthranilic Acid beta-glucuronidase  extracellular, periplasmatic (TLF_A_M6_GLCAASEepp)
   H2O + N-(2-Carboxy-3-Chlorophenyl)-Anthranilic Acid => D-glucuronate + H+ + Tolfenamic Acid 4  (periplasm)

171. N-(2-Methyl-3-Chloro-4-Metoxyphenyl)-Anthranilic Acid beta-glucuronidase  extracellular, periplasmatic (TLF_A_M9_GLCAASEepp)
   H2O + N-(2-Methyl-3-Chloro-4-Metoxyphenyl)-Anthranilic Acid => D-glucuronate + H+ + Tolfenamic Acid 1X  (periplasm)

172. Telmisartan Glucuronide beta-glucuronidase  extracellular, periplasmatic (TLMS_GLC_GLCAASEepp)
   H2O + Telmisartan Glucuronide => D-glucuronate + H+ + Telmisartan  (periplasm)

173. Tolcapone N-Acetyl Amino Glucuronide beta-glucuronidase  extracellular, periplasmatic (TOLCP_AC_GLC_GLCAASEepp)
   H2O + Tolcapone N-Acetyl Amino Glucuronide => D-glucuronate + Tolcapone N-Acetyl Amino Metabolite  (periplasm)

174. Tolcapone Amine Glucuronide beta-glucuronidase  extracellular, periplasmatic (TOLCP_AM_GLC_GLCAASEepp)
   H2O + Tolcapone Amine Glucuronide => D-glucuronate + Tolcapone Amine Derivative  (periplasm)

175. Tolcapone 3-Beta-D-Glucuronide beta-glucuronidase  extracellular, periplasmatic (TOLCP_GLC_GLCAASEepp)
   H2O + Tolcapone 3-Beta-D-Glucuronide => D-glucuronate + Tolcapone  (periplasm)

176. Tempol 1-O-Glucuronide And 4-O-Glucoside beta-glucuronidase  extracellular, periplasmatic (TPNO_1GLC_4G_GLCAASEepp)
   H2O + Tempol 1-O-Glucuronide And 4-O-Glucoside => D-glucuronate + H+ + Tempol 4-O-Glucoside  (periplasm)

177. Tempol 4-O-Glucuronide beta-glucuronidase  extracellular, periplasmatic (TPNO_4GLC_GLCAASEepp)
   H2O + Tempol 4-O-Glucuronide => D-glucuronate + H+ + Tempol Hydroxylamine  (periplasm)

178. thiomethyl-sulphoxide-acetaminophen-glucuronide beta-glucuronidase  extracellular, periplasmatic (TSACMGLUC_GLCAASEepp)
   H2O + thiomethyl-sulphoxide-acetaminophen-glucuronide => D-glucuronate + thiomethyl-sulphoxide-conjugate-acetaminophen  (periplasm)

179. Eltrombopag M3 (Glucuronide Conjugate) beta-glucuronidase  extracellular, periplasmatic (ELTR_M3_GLCAASEepp)
   2 S-Adenosyl-L-homocysteine [cytosol] + Eltrombopag M3 (Glucuronide Conjugate) [periplasm] + 4 H+ [cytosol] + 2 NADH [cytosol] => 2 S-Adenosyl-L-methionine [cytosol] + D-glucuronate [periplasm] + 2 NAD+ [cytosol] + Sb-611855 (Intermediate Of M3) [periplasm]

180. glucuronide-conjugate of 3-methoxy-acetaminophen beta-glucuronidase  extracellular, periplasmatic (GLC3MEACP_GLCAASEepp)
   S-Adenosyl-L-methionine [cytosol] + glucuronide-conjugate of 3-methoxy-acetaminophen [periplasm] + H2O [periplasm] => 3-methoxy-acetaminophen [periplasm] + S-Adenosyl-L-homocysteine [cytosol] + D-glucuronate [periplasm] + H+ [periplasm]

Genes: 997882.3.1461.peg, 997882.3.1783_17.peg